Amino sugar and nucleotide sugar metabolism in Pleurocapsa sp. PCC 7327
Subsystem of Path2Models BMID000000142719, a genome-scale metabolic model of Pleurocapsa sp. PCC 7327. It holds 31 reactions and 31 genes.
The model assigns no subsystems; reactions are grouped by the KEGG pathway of their KEGG reaction, so a group may be only a fragment of its pathway. Arrows are two-way because the pipeline did not curate directions.

reaction | equation | compartment | EC | gene rule | PMID
MNXR2597_i: GDP-L-fucose:NADP+ 4-oxidoreductase (3,5-epimerizing) | H(+) + GDP-4-dehydro-6-deoxy-alpha-D-mannose(2-) + NADPH <-> GDP-beta-L-fucose(2-) + NADP(+) | intracellular | 1.1.1.271 | Ple7327_3320 | -
MNXR55988_i: UDP-N-acetylmuramate:NADP+ oxidoreductase | H(+) + UDP-N-acetyl-3-O-(1-carboxylatovinyl)-alpha-D-glucosamine + NADPH <-> NADP(+) + UDP-N-acetyl-alpha-D-muramate | intracellular | 1.1.1.158 | Ple7327_4415 | -
MNXR56251_i: UDP-N-acetylmuramate:NADP+ oxidoreductase | H(+) + NADH(2-) + UDP-N-acetyl-3-O-(1-carboxylatovinyl)-alpha-D-glucosamine <-> UDP-N-acetyl-alpha-D-muramate + NAD(+) | intracellular | 1.1.1.158 | Ple7327_4415 | -
MNXR24865_i: UDP-glucose:NAD+ 6-oxidoreductase | H2O + UDP-D-glucose(2-) + 2 NAD(+) <-> 3 H(+) + 2 NADH(2-) + UDP-alpha-D-glucuronate(3-) | intracellular | 1.1.1.22 | Ple7327_1034 | -
MNXR2783_i: GDP-mannose 4,6-hydro-lyase (GDP-4-dehydro-6-deoxy-D-mannose-forming) | H2O + GDP-4-dehydro-6-deoxy-alpha-D-mannose(2-) <-> GDP-alpha-D-mannose | intracellular | 4.2.1.47 | Ple7327_0807 or Ple7327_3319 | -
MNXR3412_i: GTP:alpha-D-mannose-1-phosphate guanylyltransferase | H(+) + GTP + alpha-D-mannose 1-phosphate(2-) <-> diphosphate(3-) + GDP-alpha-D-mannose | intracellular | 2.7.7.13 | Ple7327_2091 | -
MNXR55693_i: GDP:D-mannose-1-phosphate guanylyltransferase | H(+) + GDP-alpha-D-mannose + phosphate <-> H(+) + GDP(2-) + alpha-D-mannose 1-phosphate(2-) | intracellular | 2.7.7.22 | Ple7327_2091 | -
MNXR4351_i: D-mannose 6-phosphate 1,6-phosphomutase | alpha-D-mannose 1-phosphate(2-) <-> D-mannopyranose 6-phosphate(2-) | intracellular | 5.4.2.8 | Ple7327_2091 | -
MNXR35641_i: D-mannose-6-phosphate aldose-ketose-isomerase | beta-D-fructofuranose 6-phosphate(2-) <-> D-mannopyranose 6-phosphate(2-) | intracellular | 5.3.1.8 | Ple7327_2650 or Ple7327_4548 | -
MNXR33817_i: CTP:alpha-D-glucose-1-phosphate cytidylyltransferase | H(+) + diphosphate(3-) + CDP-D-glucose(2-) <-> H(+) + CTP(3-) + alpha-D-glucose 1-phosphate(2-) | intracellular | 2.7.7.33 | Ple7327_1377 | -
MNXR34277_i: alpha-D-Glucose 1-phosphate 1,6-phosphomutase | alpha-D-glucose 6-phosphate(2-) <-> alpha-D-glucose 1-phosphate(2-) | intracellular | 5.4.2.10, 5.4.2.2, 5.4.2.5, 5.4.2.6, 5.4.2.8 | Ple7327_0180 | -
MNXR33815_i: ATP:alpha-D-glucose-1-phosphate adenylyltransferase | H(+) + ATP + alpha-D-glucose 1-phosphate(2-) <-> diphosphate(3-) + ADP-D-glucose | intracellular | 2.7.7.27 | Ple7327_3246 | -
MNXR5200_i: UTP:N-acetyl-alpha-D-glucosamine-1-phosphate uridylyltransferase | H(+) + diphosphate(3-) + UDP-N-acetyl-alpha-D-glucosamine(2-) <-> H(+) + UTP (3-) + N-acetyl-alpha-D-glucosamine 1-phosphate(2-) | intracellular | 2.7.7.23 | Ple7327_4260 | -
MNXR2417_i: Acetyl-CoA:D-glucosamine-1-phosphate N-acetyltransferase | H(+) + CoA + N-acetyl-alpha-D-glucosamine 1-phosphate(2-) <-> acetyl-CoA(4-) + alpha-D-glucosamine 1-phosphate(1-) | intracellular | 2.3.1.157 | Ple7327_4260 | -
MNXR375_i: acetyl-CoA:D-glucosamine-6-phosphate N-acetyltransferase | H(+) + CoA + N-acetyl-D-glucosamine 6-phosphate <-> acetyl-CoA(4-) + 2-ammonio-2-deoxy-D-glucopyranose 6-phosphate(1-) | intracellular | 2.3.1.4 | Ple7327_0698 | -
MNXR37162_i: L-glutamine:D-fructose-6-phosphate isomerase (deaminating) | L-glutamine zwitterion + beta-D-fructofuranose 6-phosphate(2-) <-> 2-ammonio-2-deoxy-D-glucopyranose 6-phosphate(1-) + L-glutamate | intracellular | 2.6.1.16 | Ple7327_3453 or Ple7327_1954 | -
MNXR37125_i: D-glucosamine-6-phosphate aminohydrolase (ketol isomerizing) | H2O + 2-ammonio-2-deoxy-D-glucopyranose 6-phosphate(1-) <-> NH4(+) + beta-D-fructofuranose 6-phosphate(2-) | intracellular | 3.5.99.6 | Ple7327_1954 or Ple7327_3453 | -
MNXR35757_i: alpha-D-Glucose 6-phosphate ketol-isomerase | beta-D-fructofuranose 6-phosphate(2-) <-> alpha-D-glucose 6-phosphate(2-) | intracellular | 5.3.1.9 | Ple7327_1482 | -
MNXR14890_i: ATP:alpha-D-glucose 6-phosphotransferase | H(+) + alpha-D-glucose 6-phosphate(2-) + ADP <-> ATP + alpha-D-glucose | intracellular | 2.7.1.1, 2.7.1.2 | Ple7327_2450 or Ple7327_4670 | -
MNXR14977_i: Polyphosphate:D-glucose 6-phosphotransferase | an oligophosphate + alpha-D-glucose <-> an oligophosphate + alpha-D-glucose 6-phosphate(2-) | intracellular | 2.7.1.63 | Ple7327_2450 or Ple7327_4670 | -
MNXR35952_i: ATP:D-fructose 6-phosphotransferase | H(+) + ADP + beta-D-fructofuranose 6-phosphate(2-) <-> beta-D-fructofuranose + ATP | intracellular | 2.7.1.1, 2.7.1.4 | Ple7327_0019 | -
MNXR542_i: N-Acetyl-D-glucosamine-6-phosphate amidohydrolase | H2O + N-acetyl-D-glucosamine 6-phosphate <-> acetate + 2-ammonio-2-deoxy-D-glucopyranose 6-phosphate(1-) | intracellular | 3.5.1.25 | Ple7327_0698 | -
MNXR4183_i: D-Glucosamine 1-phosphate 1,6-phosphomutase | alpha-D-glucosamine 1-phosphate(1-) <-> 2-ammonio-2-deoxy-D-glucopyranose 6-phosphate(1-) | intracellular | 5.4.2.10, 5.4.2.2 | Ple7327_0631 or Ple7327_3199 | -
MNXR55977_i: UDP-N-acetyl-D-glucosamine 2-epimerase | H2O + UDP-N-acetyl-alpha-D-glucosamine(2-) <-> H(+) + UDP + N-acetyl-alpha-D-mannosamine | intracellular | 3.2.1.-, 3.2.1.183, 5.1.3.14 | Ple7327_4552 | -
MNXR54950_i: D-Mannitol:NAD+ 2-oxidoreductase | N-acetyl-alpha-D-mannosamine <-> N-acetyl-D-glucosamine | intracellular | 5.-.-.-, 5.1.3.8 | Ple7327_1751 | -
MNXR56706_i: UDP-6-sulfo-6-deoxyglucose sulfohydrolase | H2O + UDP-alpha-D-6-sulfoquinovose <-> UDP-D-glucose(2-) + HSO(3)(-) | intracellular | 3.13.1.1 | Ple7327_1093 | -
MNXR55998_i: UDP-glucose 4-epimerase | UDP-D-glucose(2-) <-> UDP-alpha-D-galactose | intracellular | 5.1.3.2 | Ple7327_0253 or Ple7327_2274 or Ple7327_3163 or Ple7327_3197 | -
MNXR55976_i: UDP-N-acetyl-D-glucosamine 2-epimerase | UDP-N-acetyl-alpha-D-glucosamine(2-) <-> UDP-N-acetyl-alpha-D-mannosamine | intracellular | 5.1.3.14 | Ple7327_4552 | -
MNXR55980_i: Phosphoenolpyruvate:UDP-N-acetyl-D-glucosamine 1-carboxyvinyl-transferase | UDP-N-acetyl-alpha-D-glucosamine(2-) + phosphoenolpyruvate <-> UDP-N-acetyl-3-O-(1-carboxylatovinyl)-alpha-D-glucosamine + phosphate | intracellular | 2.5.1.7 | Ple7327_2016 | -
MNXR55038_i: N-Acetyl-D-glucosamine 6-phosphate 2-epimerase | N-acetyl-D-glucosamine 6-phosphate <-> N-acetyl-D-mannosamine-6-phosphate | intracellular | 5.1.3.9 | Ple7327_1752 | -
MNXR393_i: N-acetylmuramate 6-phosphate hydro-lyase (N-acetyl-D-glucosamine 6-phosphate forming) | (R)-lactate + N-acetyl-D-glucosamine 6-phosphate <-> N-acetyl-beta-muramate 6-phosphate + H2O | intracellular | 4.2.1.126 | Ple7327_3283 | -

Genes: Ple7327_1482, Ple7327_0180, Ple7327_2450, Ple7327_4670, Ple7327_1034, Ple7327_0019, Ple7327_2650, Ple7327_4548, Ple7327_2091, Ple7327_3320, Ple7327_0807, Ple7327_3319, Ple7327_0253, Ple7327_2274, Ple7327_3163, Ple7327_3197, Ple7327_3453, Ple7327_1954, Ple7327_1377, Ple7327_3246, Ple7327_4260, Ple7327_4552, Ple7327_0698, Ple7327_0631, Ple7327_3199, Ple7327_1093, Ple7327_2016, Ple7327_4415, Ple7327_1752, Ple7327_3283, Ple7327_1751